One subsystem of Roseburia_intestinalis_L1_82_kbase_refined (hzauzqy/Exogenous-Nutrients), a genome-scale metabolic model of Roseburia intestinalis: 16 reactions and 17 genes.

- 2-Dehydro-3-deoxy-D-gluconate 6-phosphate -> Glyceraldehyde 3-phosphate + Pyruvate in the cytosol. 2-dehydro-3-deoxy-phosphogluconate aldolase (EC 4.1.2.14, 4.1.2.55), no gene assigned.
- Glyceraldehyde 3-phosphate + Sedoheptulose 7-phosphate <-> D-Erythrose 4-phosphate + D-Fructose 6-phosphate in the cytosol. Transaldolase (EC 2.2.1.2), encoded by Roseburia_intestinalis_L1-82.fna_assembly.RAST.CDS.1371.
- Sedoheptulose 1,7-bisphosphate <-> Dihydroxyacetone phosphate + D-Erythrose 4-phosphate in the cytosol. Sedoheptulose 1,7-bisphosphate D-glyceraldehyde-3-phosphate-lyase (EC 4.1.2, 4.1.2.13), encoded by Roseburia_intestinalis_L1-82.fna_assembly.RAST.CDS.611.
- D-Erythrose 4-phosphate + D-xylulose 5-phosphate(2-) <-> D-Fructose 6-phosphate + Glyceraldehyde 3-phosphate in the cytosol. Transketolase (EC 2.2.1.1), encoded by Roseburia_intestinalis_L1-82.fna_assembly.RAST.CDS.1373 or Roseburia_intestinalis_L1-82.fna_assembly.RAST.CDS.193 or Roseburia_intestinalis_L1-82.fna_assembly.RAST.CDS.1372 or Roseburia_intestinalis_L1-82.fna_assembly.RAST.CDS.192.
- alpha-D-Ribose 5-phosphate + D-xylulose 5-phosphate(2-) <-> Glyceraldehyde 3-phosphate + Sedoheptulose 7-phosphate in the cytosol. Transketolase (EC 2.2.1.1), encoded by Roseburia_intestinalis_L1-82.fna_assembly.RAST.CDS.193 or Roseburia_intestinalis_L1-82.fna_assembly.RAST.CDS.1373 or Roseburia_intestinalis_L1-82.fna_assembly.RAST.CDS.192 or Roseburia_intestinalis_L1-82.fna_assembly.RAST.CDS.1372.
- ATP + Sedoheptulose 7-phosphate -> ADP + H+ + Sedoheptulose 1,7-bisphosphate in the cytosol. ATPSedoheptulose 7-phosphate 1-phosphotransferase (EC 2.7.1, 2.7.1.11), encoded by Roseburia_intestinalis_L1-82.fna_assembly.RAST.CDS.963 or Roseburia_intestinalis_L1-82.fna_assembly.RAST.CDS.159 or Roseburia_intestinalis_L1-82.fna_assembly.RAST.CDS.1178.
- 6-phospho-D-glucono-1,5-lactone + H2O -> 6-Phospho-D-gluconate + H+ in the cytosol. 6-Phosphogluconolactonase (EC 3.1.1.31), encoded by Roseburia_intestinalis_L1-82.fna_assembly.RAST.CDS.3191.
- alpha-D-Ribose 1-phosphate <-> alpha-D-Ribose 5-phosphate in the cytosol. Phosphopentomutase (EC 5.4.2, 5.4.2.2, 5.4.2.7), encoded by Roseburia_intestinalis_L1-82.fna_assembly.RAST.CDS.1803.
- ATP + alpha-D-Ribose 5-phosphate <-> AMP + H+ + 5-Phospho-alpha-D-ribose 1-diphosphate in the cytosol. Phosphoribosylpyrophosphate Synthetase (EC 2.7.6.1), encoded by Roseburia_intestinalis_L1-82.fna_assembly.RAST.CDS.3633.
- alpha-D-Ribose 5-phosphate <-> D-ribulose 5-phosphate(2-) in the cytosol. Ribose-5-Phosphate Isomerase (EC 5.3.1.6), encoded by Roseburia_intestinalis_L1-82.fna_assembly.RAST.CDS.1542.
- D-ribulose 5-phosphate(2-) <-> D-xylulose 5-phosphate(2-) in the cytosol. Ribulose 5-Phosphate 3-Epimerase (EC 5.1.3.1), encoded by Roseburia_intestinalis_L1-82.fna_assembly.RAST.CDS.1493.
- phosphate + D-xylulose 5-phosphate(2-) -> Acetyl phosphate + Glyceraldehyde 3-phosphate + H2O in the cytosol. D-Xylulose 5-phosphate D-glyceraldehyde-3-phosphate-lyase, encoded by Roseburia_intestinalis_L1-82.fna_assembly.RAST.CDS.3543.
- ATP + D-ribulose -> ADP + H+ + D-ribulose 5-phosphate(2-) in the cytosol. D-Ribulokinase, encoded by Roseburia_intestinalis_L1-82.fna_assembly.RAST.CDS.1369.
- ATP + L-Ribulose -> ADP + H+ + L-Ribulose 5-phosphate in the cytosol. L-ribulokinase (L-ribulose) (EC 2.7.1.16), encoded by Roseburia_intestinalis_L1-82.fna_assembly.RAST.CDS.1369.
- ATP + D-xylulose -> ADP + H+ + D-xylulose 5-phosphate(2-) in the cytosol. Xylulokinase (EC 2.7.1.17), encoded by Roseburia_intestinalis_L1-82.fna_assembly.RAST.CDS.1334.
- 2-Deoxy-D-ribose 1-phosphate <-> 2-deoxy-D-ribose 5-phosphate(2-) in the cytosol. 2-Deoxy-D-Ribose 1-Phosphate 1, 5-Phosphomutase Ec:5.4.2.7, encoded by Roseburia_intestinalis_L1-82.fna_assembly.RAST.CDS.1803.

Subsystem: Pentose phosphate pathway